Cardiolipin Biosynthesis CL(14:1(11Z)/14:1(11Z)/15:1(9Z)/27:1(11Z)) (SMP0008527, PW009385)

Organism: Saccharomyces cerevisiae
Category: Metabolic

Summary:
The biosynthesis of cardiolipin (CL) begins in the endoplasmic reticulum. Glycerone phosphate interacts with an NADPH resulting in the release of NADP and glycerol 3-phosphate. Glycerol 3-phosphate reacts with glycerol-3-phosphate O-acyltransferase resulting in the release of 1-acyl-sn-glycerol 3-phosphate (lysophosphatidic acid or LysoPA). The resulting compound reacts with an acyl-CoA via lysophosphatidate acyltransferase, resulting in the release of a phosphatidic acid (PA or 1,2-diacyl-sn-glycerol 3-phosphate). Phosphatidic acid is transported to the mitochondrial outer membrane. Once in, it gets transported into the mitochondrial inner membrane. The phosphatidic acid reacts with cytidine triphosphate through a phosphatidate cytidyltransferase resulting in the release of a CDP-diacylglycerol (CDP-DG). The resulting compound reacts with a glycerol 3-phosphate through a CDP-diacylglycerol-glycerol-3-phosphate 3-phosphatidyltransferase resulting in the release of cytidine monophosphate and phosphatidylglycerophosphate (PGP). PGP reacts with phosphatidylglycerophosphatase GEP4 resulting in the release of phosphatidylglycerol (PG). PG reacts with a CDP-DG through a cardiolipin synthase resulting in the release of CL and cytidine monophosphate. Cardiolipin remodelling begins with the removal of an acyl chain to form 1-monolysocardiolipin (1-MLCL) via the lipase Cld1p. This is followed by the enzyme Taz1p transferring an acyl chain from a phospholipid (e.g. phosphatidylcholine) to reform cardiolipin.

Proteins:
Glycerol-3-phosphate O-acyltransferase 2 (GPT2, P36148); Glycerol-3-phosphate O-acyltransferase 1 (SCT1, P32784); acyl-CoA:lyso-phospholipid acyltransferase (ALE1, Q08548); Probable 1-acyl-sn-glycerol-3-phosphate acyltransferase (SLC1, P33333); Lipase 4 (TGL4, P36165); Lysophosphatidic acid:oleoyl-CoA acyltransferase 1 (LOA1, Q06508); Lipase 5 (TGL5, Q12043); CDP-diacylglycerol--glycerol-3-phosphate 3-phosphatidyltransferase (PGS1, P25578); Phosphatidate cytidylyltransferase, mitochondrial (TAM41, P53230); Phosphatidylglycerophosphatase GEP4, mitochondrial (GEP4, P38812); Protein UPS1, mitochondrial (UPS1, Q05776); Mitochondrial distribution and morphology protein 34 (MDM34, P53083); Phosphatidate cytidylyltransferase (CDS1, P38221); Mitochondrial distribution and morphology protein 35 (MDM35, O60200); Maintenance of mitochondrial morphology protein 1 (MMM1, P41800); Mitochondrial distribution and morphology protein 10 (MDM10, P18409); Mitochondrial distribution and morphology protein 12 (MDM12, Q92328); Cardiolipin synthase (CMP-forming) (CRD1, Q07560); lipase Cldp1 (CENPK1137D_3078, N1P9W4); transacylase Taz1p (CENPK1137D_1833, N1NWI7)

Metabolites:
(2E)-Hexadecenoyl-CoA; 1-MLCL(0:0/16:0/16:0/16:0); 1-palmitoylglycerol 3-phosphate; 2-MLCL(16:0/16:0/16:0/0:0); CDP-DG(14:1(11Z)/14:1(11Z)); CDP-DG(15:1(9Z)/27:1(11Z)); CL(14:1(11Z)/14:1(11Z)/15:1(9Z)/27:1(11Z)); Coenzyme A; Cytidine monophosphate; Cytidine triphosphate; Glycerol 3-phosphate; Glycerone phosphate; Hydrogen Ion; NADP; NADPH; PA(14:1(11Z)/14:1(11Z)); PG(16:0/16:0); PGP(16:0/16:0); Palmityl-CoA; Phosphate; Pyrophosphate; Water

Reactions:
1. Hydrogen Ion + Glycerone phosphate + NADPH => NADP + Glycerol 3-phosphate
2. (2E)-Hexadecenoyl-CoA + Glycerol 3-phosphate => Coenzyme A + 1-palmitoylglycerol 3-phosphate; enzyme: Glycerol-3-phosphate O-acyltransferase (GPT2, SCT1)
3. Palmityl-CoA + 1-palmitoylglycerol 3-phosphate => Coenzyme A + PA(14:1(11Z)/14:1(11Z)); enzyme: oleoyl-CoA: lysophosphatidate acyltransferase (LOA1, ALE1, TGL4, SLC1, TGL5)
4. Transport: PA(14:1(11Z)/14:1(11Z)) [Mitochondrial Outer Membrane] => PA(14:1(11Z)/14:1(11Z)) [Inner Membrane]; transporter: Ups1/Mdm35p heterodimer (UPS1, MDM35)
5. Transport: PA(14:1(11Z)/14:1(11Z)) [Endoplasmic Reticulum] => PA(14:1(11Z)/14:1(11Z)) [Mitochondrial Outer Membrane]; transporter: ERMES COMPLEX (MMM1, MDM12, MDM10, MDM34)
6. Cytidine triphosphate + PA(14:1(11Z)/14:1(11Z)) + Hydrogen Ion => Pyrophosphate + CDP-DG(14:1(11Z)/14:1(11Z)); enzyme: Phosphatidate cytidylyltransferase (CDS1, TAM41); EC 2.7.7.41
7. CDP-DG(14:1(11Z)/14:1(11Z)) + Glycerol 3-phosphate => Cytidine monophosphate + PGP(16:0/16:0) + Hydrogen Ion; enzyme: CDP-diacylglycerol--glycerol-3-phosphate 3-phosphatidyltransferase (PGS1); EC 2.7.8.5
8. Water + PGP(16:0/16:0) => PG(16:0/16:0) + Phosphate; enzyme: Phosphatidylglycerophosphatase GEP4, mitochondrial (GEP4); EC 3.1.3.27
9. PG(16:0/16:0) + CDP-DG(15:1(9Z)/27:1(11Z)) => Cytidine monophosphate + CL(14:1(11Z)/14:1(11Z)/15:1(9Z)/27:1(11Z)) + Hydrogen Ion; enzyme: Cardiolipin synthase (CMP-forming) (CRD1); EC 2.7.8.41
10. CL(14:1(11Z)/14:1(11Z)/15:1(9Z)/27:1(11Z)) => CL(14:1(11Z)/14:1(11Z)/15:1(9Z)/27:1(11Z)) (the change is not specified)
11. CL(14:1(11Z)/14:1(11Z)/15:1(9Z)/27:1(11Z)) => 1-MLCL(0:0/16:0/16:0/16:0); enzyme: lipase Cldp1 (CENPK1137D_3078)
12. 1-MLCL(0:0/16:0/16:0/16:0) => 2-MLCL(16:0/16:0/16:0/0:0)
13. 2-MLCL(16:0/16:0/16:0/0:0) => 2-MLCL(16:0/16:0/16:0/0:0) (the change is not specified)
14. 2-MLCL(16:0/16:0/16:0/0:0) => CL(14:1(11Z)/14:1(11Z)/15:1(9Z)/27:1(11Z)); enzyme: transacylase Taz1p (CENPK1137D_1833)